Lactobacillus salivarius strain KLA001 (Tjmoutinho/Lactobacillus): genome-scale metabolic model of Ligilactobacillus salivarius
File 1624.102.xml in the GitHub repository Tjmoutinho/Lactobacillus.

The model has 1025 reactions, 1102 metabolites and 502 genes. Metabolites by compartment: cytosol 1014, extracellular 88.
The model file names no subsystems; reactions are grouped by the subsystem or pathway that their identifiers have in BiGG, VMH, KEGG or MetaCyc, so a group may be only a fragment of its pathway.

Subsystems (reactions, genes):
- Reactions with no subsystem: 278, 205
- Transport: 95, 67
- Exchange and demand reactions: 89, 0
- Purine metabolism: 44, 34
- Pyrimidine metabolism: 39, 35
- Glycolysis / Gluconeogenesis: 22, 28
- Glycine, serine and threonine metabolism: 18, 22
- Fatty acid biosynthesis: 18, 5
- Amino sugar and nucleotide sugar metabolism: 17, 21
- Arginine and proline metabolism: 16, 17
- Porphyrin and chlorophyll metabolism: 16, 2
- Galactose metabolism: 13, 15
- Pentose phosphate pathway: 13, 17
- Cysteine and methionine metabolism: 12, 12
- Ubiquinone and other terpenoid-quinone biosynthesis: 12, 6
- Pantothenate and CoA biosynthesis: 11, 6
- Alanine, aspartate and glutamate metabolism: 11, 15
- Glycerophospholipid metabolism: 10, 9
- Fructose and mannose metabolism: 10, 12
- One carbon pool by folate: 10, 6
- Propanoate metabolism: 8, 10
- Primary bile acid biosynthesis: 8, 4
- Pyruvate metabolism: 8, 12
- Terpenoid backbone biosynthesis: 8, 8
- Nicotinate and nicotinamide metabolism: 8, 7
- Peptidoglycan biosynthesis: 7, 4
- Streptomycin biosynthesis: 7, 8
- Fatty acid elongation: 7, 1
- Lysine biosynthesis: 7, 4
- Vitamin B6 metabolism: 7, 5
- Folate biosynthesis: 7, 3
- Pentose and glucuronate interconversions: 7, 10
- Naphthalene degradation: 7, 4
- Starch and sucrose metabolism: 6, 7
- Anthocyanin biosynthesis: 6, 1
- Thiamine metabolism: 6, 5
- Geraniol degradation: 5, 3
- Glyoxylate and dicarboxylate metabolism: 5, 4
- Glutathione metabolism: 4, 5
- Phenylalanine metabolism: 4, 4
- Glycerolipid metabolism: 4, 6
- Atrazine degradation: 4, 3
- Valine, leucine and isoleucine degradation: 4, 2
- Steroid biosynthesis: 4, 1
- Retinol metabolism: 4, 4
- Histidine metabolism: 4, 4
- Methane metabolism: 3, 5
- alpha-Linolenic acid metabolism: 3, 1
- Taurine and hypotaurine metabolism: 3, 6
- Fatty Acid Degradation: 3, 4
- Carbon fixation in photosynthetic organisms: 3, 4
- D-Alanine metabolism: 3, 3
- Phenylalanine, tyrosine and tryptophan biosynthesis: 3, 3
- Drug metabolism - cytochrome P450: 3, 3
- Tryptophan metabolism: 3, 2
- D-Glutamine and D-glutamate metabolism: 3, 3
- Sphingolipid metabolism: 2, 1
- Benzoate degradation: 2, 2
- Limonene and pinene degradation: 2, 1
- glycerol-3-phosphate to cytochrome bo oxidase electron transfer: 2, 1
- beta-Alanine metabolism: 2, 3
- Ascorbate and aldarate metabolism: 2, 2
- Inositol phosphate metabolism: 2, 1
- Riboflavin metabolism: 2, 1
- Aminobenzoate degradation: 2, 2
- Ether lipid metabolism: 2, 1
- superpathway of chorismate metabolism: 2, 1
- Polycyclic aromatic hydrocarbon degradation: 2, 1
- Lysine degradation: 2, 1
- Chloroalkane and chloroalkene degradation: 2, 3
- Carotenoid biosynthesis: 2, 4
- Glycosphingolipid biosynthesis - ganglio series: 2, 2
- Drug metabolism - other enzymes: 2, 2
- Tyrosine metabolism: 2, 5
- glycine betaine biosynthesis IV (from glycine): 2, 0
- S-adenosyl-L-methionine cycle I: 1, 1
- (aminomethyl)phosphonate degradation: 1, 1
- Phosphonate and phosphinate metabolism: 1, 1
- pyruvate fermentation to opines: 1, 1
- L-proline biosynthesis II (from arginine): 1, 3
- poly(ribitol phosphate) wall teichoic acid biosynthesis I (B. subtilis): 1, 1
- fructan biosynthesis: 1, 1
- glycerol degradation I: 1, 3
- citrate lyase activation: 1, 1
- Butirosin and neomycin biosynthesis: 1, 1
- Clavulanic acid biosynthesis: 1, 2
- acetyl-CoA fermentation to butanoate II: 1, 1
- Synthesis and degradation of ketone bodies: 1, 1
- Lipoic acid metabolism: 1, 1
- succinoglycan biosynthesis: 1, 1
- Flavone and flavonol biosynthesis: 1, 1
- Butanoate metabolism: 1, 1
- rubber biosynthesis: 1, 1
- Nitrogen metabolism: 1, 1
- sophoraflavanone G biosynthesis: 1, 1
- galactitol degradation: 1, 2
- glycerol degradation V: 1, 3
- heterolactic fermentation: 1, 1
- ATP biosynthesis: 1, 5
- Citrate cycle (TCA cycle): 1, 1
- Lipopolysaccharide biosynthesis: 1, 1
- superpathway of methylglyoxal degradation: 1, 2
- aerobic respiration I (cytochrome c): 1, 3
- lactose degradation II: 1, 1
- Toluene degradation: 1, 1
- Penicillin and cephalosporin biosynthesis: 1, 1
- Cyanoamino acid metabolism: 1, 1
- Selenocompound metabolism: 1, 1
- Metabolism of xenobiotics by cytochrome P450: 1, 3
- L-methionine salvage from L-homocysteine: 1, 1
- L-lysine biosynthesis V: 1, 1
- Styrene degradation: 1, 1
- C5-Branched dibasic acid metabolism: 1, 1
- sedoheptulose bisphosphate bypass: 1, 3
- Polyketide sugar unit biosynthesis: 1, 2
- pentose phosphate pathway (oxidative branch) I: 1, 1
- 2'-deoxymugineic acid phytosiderophore biosynthesis: 1, 1
- superpathway of pentose and pentitol degradation: 1, 1
- superpathway of ergosterol biosynthesis I: 1, 0
- enterobacterial common antigen biosynthesis: 1, 0
- L-isoleucine degradation I: 1, 0
- L-leucine degradation I: 1, 0

Biomass reaction GramPositiveBiomass auto biomass: 41.2914 ATP + 0.00793966 NAD + 0.00793966 NADP + 0.00793966 CoA + 0.00793966 FAD + 0.00793966 Pyridoxal phosphate + 0.00793966 S-Adenosyl-L-methionine + 0.261005 L-Glutamate + 0.00793966 Heme + 0.00793966 Mn2+ + 0.409331 Glycine + 0.00793966 Zn2+ + 0.267561 L-Alanine + 0.0424026 GTP + 0.323695 L-Lysine + 0.148326 L-Aspartate + 0.00793966 GSH + 0.00793966 Sulfate + 0.193398 L-Arginine + 0.0261242 CTP + 0.261005 L-Glutamine + 0.216753 L-Serine + 0.00793966 TPP + 0.00793966 Cu2+ + 0.113498 L-Methionine + 0.0282247 UTP + 0.00793966 Ca2+ + 0.0544956 L-Tryptophan + 0.176189 L-Phenylalanine + 41.257 H+ + 0.11104 L-Tyrosine + 0.056954 L-Cysteine + 0.00793966 Tetrahydrofolate + 0.00793966 Cl- + 0.34746 L-Leucine + 0.0180541 dATP + 0.00793966 Putrescine + 0.0819482 L-Histidine + 0.161028 L-Proline + 0.148326 L-Asparagine + 0.00793966 Co2+ + 0.307716 L-Valine + 0.186842 L-Threonine + 0.00793966 Calomide + 0.00793966 10-Formyltetrahydrofolate + 0.00793966 K+ + 0.00793966 Riboflavin + 0.0088241 dGTP + 0.00793966 Mg + 0.00793966 Spermidine + 0.270429 L-Isoleucine + 0.00793966 5-Methyltetrahydrofolate + 0.0088241 dCTP + 0.0180541 TTP + 0.00793966 Siroheme + 0.00180606 Bactoprenyl diphosphate + 0.00793966 Fe2+ + 0.00793966 fe3 + 0.00180606 tcam + 0.00793966 ACP + 0.00793966 2-Demethylmenaquinone 8 + 0.00793966 Menaquinone 8 + 0.00858713 phosphatidylethanolamine dioctadecanoyl + 0.00858713 Phosphatidylglycerol dioctadecanoyl + 0.00793966 Ubiquinone-8 + 0.00180606 Peptidoglycan polymer (n subunits) + 0.00180606 glycerol teichoic acid (n=45), linked, unsubstituted + 0.00180606 glycerol teichoic acid (n=45), linked, D-ala substituted + 0.00180606 glycerol teichoic acid (n=45), linked, glucose substituted + 0.00858713 Diisoheptadecanoylphosphatidylethanolamine + 0.00858713 Dianteisoheptadecanoylphosphatidylethanolamine + 0.00858713 Diisoheptadecanoylphosphatidylglycerol + 0.00858713 Dianteisoheptadecanoylphosphatidylglycerol + 0.00180606 Stearoyllipoteichoic acid (n=24), linked, unsubstituted + 0.00180606 Isoheptadecanoyllipoteichoic acid (n=24), linked, unsubstituted + 0.00180606 Anteisoheptadecanoyllipoteichoic acid (n=24), linked, unsubstituted + 0.00180606 Stearoyllipoteichoic acid (n=24), linked, glucose substituted + 0.00180606 Isoheptadecanoyllipoteichoic acid (n=24), linked, glucose substituted + 0.00180606 Anteisoheptadecanoyllipoteichoic acid (n=24), linked, glucose substituted + 0.00180606 Stearoyllipoteichoic acid (n=24), linked, N-acetyl-D-glucosamine + 0.00180606 Isoheptadecanoyllipoteichoic acid (n=24), linked, N-acetyl-D-glucosamine + 0.00180606 Anteisoheptadecanoyllipoteichoic acid (n=24), linked, N-acetyl-D-glucosamine + 0.00180606 Stearoyllipoteichoic acid (n=24), linked, D-alanine substituted + 0.00180606 Isoheptadecanoyllipoteichoic acid (n=24), linked, D-alanine substituted + 0.00180606 Anteisoheptadecanoyllipoteichoic acid (n=24), linked, D-alanine substituted + 0.00858713 Stearoylcardiolipin (B. subtilis) + 0.00858713 Isoheptadecanoylcardiolipin (B. subtilis) + 0.00858713 Anteisoheptadecanoylcardiolipin (B. subtilis) + Protein biosynthesis + DNA replication + RNA transcription => 45.354 H2O + 41.257 ADP + 41.2491 Phosphate + 0.184903 PPi + 0.00793966 Dimethylbenzimidazole + 0.00793966 Cobinamide + Biomass + 0.00793966 apo-ACP + 0.00722423 Peptidoglycan polymer (n-1 subunits)